One subsystem of simpleRev_recon3 (sysbiolux/ISB705MetabolicNetworkModeling), a genome-scale metabolic model of Homo sapiens: 90 reactions and 55 genes.

- 3'-Phosphoadenylyl Sulfate + 17Beta-Hydroxy-5Alpha-Androstan-3-One => H+ + Adenosine 3,5-Bismonophosphate + 5Alpha-Dihydrotestosterone Sulfate in the cytosol. 5Alpha-Dihydrotestosterone Sulfotransferase (EC 2.8.2.2), encoded by SULT2A1 or SULT1A3. PMID 1588921, 16399349.
- H+ + NADPH + Cortisone <=> NADP+ + Cortisol in the endoplasmic reticulum. 11-Beta-Hydroxysteroid Dehydrogenase Type 1 (EC 1.1.1.146), encoded by HSD11B1 or HSD11B1. PMID 11673786, 15466942, 7859916.
- H+ + NADH + Cortisone <=> NAD+ + Cortisol in the endoplasmic reticulum. 11-Beta-Hydroxysteroid Dehydrogenase Type 2 (EC 1.1.1.27), encoded by HSD11B2. PMID 11673786, 15466942, 7859916.
- 2 Oxygen + H+ + NADPH + Cholesterol => 2 H2O + NADP+ + 4-Methylpentanal + Pregnenolone in the mitochondrion. Cytochrome P450 11A1, Mitochondrial [Precursor] (EC 1.14.15.67), encoded by CYP11A1. PMID 16232916. reaction sequence mx steps, grouped into single reaction uses adrenal ferredoxin NJ
- 11-Deoxycorticosterone + Oxygen + H+ + NADPH => H2O + NADP+ + Corticosterone in the mitochondrion. Steroid 11-Beta-Hydroxylase (EC 1.14.15.4), encoded by CYP11B1. PMID 1741400. Characterization of cyp11b1 activity in transfected cos-7 cells using 11-deoxycorticosterone (DOC) as substrate and corticosterone formation quantifed by HPLC
- Oxygen + H+ + NADPH + Corticosterone => H2O + NADP+ + 18-Hydroxycorticosterone in the mitochondrion. Corticosterone 18-Monooxygenase (EC 1.14.15.5), encoded by CYP11B2. PMID 2592361, 2256920.
- Oxygen + H+ + NADPH + 18-Hydroxycorticosterone => 2 H2O + NADP+ + Aldosterone in the mitochondrion. Corticosterone 18-Monooxygenase (EC 1.14.15.5), encoded by CYP11B2. PMID 2592361, 2256920.
- 11-Deoxycortisol + Oxygen + H+ + NADPH => H2O + NADP+ + Cortisol in the mitochondrion. Steroid 11-Beta-Hydroxylase (EC 1.14.15.4), encoded by CYP11B1. PMID 15755848, 1741400. both PMID's refer to enzymatic data being characterised in transfected (with human cyp11b1) cos-7 cells for the conversion of  11-deoxycortisol to cortisol
- 11-Deoxycorticosterone + 2 Oxygen + H+ + NADPH => 2 H2O + NADP+ + Aldosterone in the mitochondrion. Steroid 11-Beta-Hydroxylase (EC 1.14.15.4), encoded by CYP11B2. PMID 1741400. Characterization of cyp11b1 activity in transfected cos-7 cells using 11-deoxycorticosterone (DOC) as substrate and quantifying aldosterone production by HPLC
- H2O + 3Beta-Hydroxyandrost-5-En-17-One 3-Sulfate => H+ + 3Beta-Hydroxyandrost-5-En-17-One + Sulfate in the endoplasmic reticulum. Steryl-Sulfatase (EC 3.1.6.2), encoded by STS. PMID 2668275, 6957717.
- NAD+ + 3Beta-Hydroxyandrost-5-En-17-One => H+ + NADH + Androst-4-Ene-3,17-Dione in the endoplasmic reticulum. 3 Beta-Hydroxysteroid Dehydrogenase/Delta 5->4-Isomerase Type I (EC 5.3.3.1), encoded by HSD3B2. PMID 12832414. kinetic studies done with recombinant human cDNA transfected into baculovirus
- H+ + NADH + Androst-4-Ene-3,17-Dione => NAD+ + Testosterone in the endoplasmic reticulum. 17-Beta-Hydroxysteroid Dehydrogenase (EC 1.1.1.62), encoded by HSD17B2. PMID 8099587. microsomal NAD as cofactor HSD type 2 recheck/confirm comparmentalization - type 1: cytosol, types 2,3: microsomes NJ
- 2 Oxygen + NADPH + Testosterone => 2 H2O + NADP+ + Estradiol + Formate in the endoplasmic reticulum. Aromatase (EC 1.14.14.1), encoded by CYP19A1 or CYP19A1. PMID 2208160. human aromatase cDNA transfected cell lines used and kinetic properties described with tritiated androstenedione as substrate
- Oxygen + H+ + NADPH + Estradiol => H2O + NADP+ + 4-Hydroxyestradiol in the endoplasmic reticulum. Cytochrome P450 1B1 (EC 1.14.14.1), encoded by CYP1B1 or CYP3A4. PMID 15579107, 8910454. _4 hydroxylation of 17 beta estradiol NJ
- Estradiol + Uridine-5'-Diphosphate-Glucuronate => 17Beta-Estradiol 3-Glucosiduronic Acid + Uridine Diphosphate in the endoplasmic reticulum. UDP-Glucuronosyltransferase 1-10 Precursor, Microsomal (EC 2.4.1.17), encoded by UGT1A10 or UGT1A8. PMID 15117964, 9295054.
- Bilirubin + Uridine-5'-Diphosphate-Glucuronate <=> Mono(Glucosyluronic Acid)Bilirubin + Uridine Diphosphate in the endoplasmic reticulum. UDP-Glucuronosyltransferase 1-10 Precursor, Microsomal (EC 2.4.1.17), encoded by UGT1A8. PMID 7945246. bil is taken up by cell - made reversible (actual measurements of deltaG/reversibility not described in literature currently) NJ. rate of estradiol (alpha and beta) glucuronidation by human bilirubin UGT quantified
- Oxygen + H+ + NADPH + Estradiol => H2O + NADP+ + Estriol in the endoplasmic reticulum. ESTRr, no gene assigned.
- Estriol + Uridine-5'-Diphosphate-Glucuronate => 16-Glucuronide-Estriol + Uridine Diphosphate in the endoplasmic reticulum. UDP-Glucuronosyltransferase 1-10 Precursor, Microsomal (EC 2.4.1.17), encoded by UGT2B4 or UGT1A10 or UGT2B28 or UGT1A8. PMID 11300766, 15117964, 8333863, 9295054.
- Oxygen + H+ + NADPH + Testosterone => H2O + NADP+ + W Hydroxy Testosterone in the endoplasmic reticulum. Cytochrome P450 P450 3A43 (EC 1.14.14.1), encoded by CYP3A43 or CYP3A43 or CYP3A43. PMID 15579107. omega hydroxylation of testosterone NJ
- Oxygen + H+ + NADPH + Testosterone => 6-Beta-Hydroxy Testosterone + H2O + NADP+ in the endoplasmic reticulum. Cytochrome P450 P450 3A7 (EC 1.14.14.1), encoded by CYP3A7. PMID 15579107, 2722762. _3 beta hydroxylation of testosterone NJ
- H+ + NADPH + Testosterone => 17Beta-Hydroxy-5Alpha-Androstan-3-One + NADP+ in the endoplasmic reticulum. 3-Oxo-5-Alpha-Steroid 4-Dehydrogenase (EC 1.3.99.5), encoded by SRD5A2 or SRD5A1. PMID 2339109. there are actually two types, but the difference between them lies in optimal pH function - grouped as one reaction at his point to eliminate redundancy. NADP known to be cofactor NJ. human 5alpha-HSD activity determined in transfected COS cells using C-14 labelled testosterone as substrate
- 17Beta-Hydroxy-5Alpha-Androstan-3-One + Uridine-5'-Diphosphate-Glucuronate => 5Alpha-Dihydrotestosterone Glucuronide + Uridine Diphosphate in the endoplasmic reticulum. UDP-Glucuronosyltransferase 1-10 Precursor, Microsomal (EC 2.4.1.17), encoded by UGT2B28. PMID 11300766.
- Testosterone + Uridine-5'-Diphosphate-Glucuronate => Uridine Diphosphate + Testosterone 3-Glucosiduronic Acid in the endoplasmic reticulum. UDP-Glucuronosyltransferase 1-10 Precursor, Microsomal (EC 2.4.1.17), encoded by UGT1A10 or UGT2B28 or UGT1A8. PMID 11300766, 15117964, 9295054.
- 2 Oxygen + NADPH + Androst-4-Ene-3,17-Dione => 2 H2O + NADP+ + Estrone + Formate in the endoplasmic reticulum. Aromatase (EC 1.14.14.1), encoded by CYP19A1 or CYP19A1. PMID 16322257. Kinetic parameters determined for wild type aromatase and allozymes with tritiated androstenedione as substrate
- H+ + NADPH + Estrone => NADP+ + Estradiol in the endoplasmic reticulum. Testicular 17-Beta-Hydroxysteroid Dehydrogenase (EC 1.1.1.62), encoded by HSD17B7. PMID 12732193. Recombinant cDNA from human granulosa cells were purified and used in an enzyme assay, Km and Kcat values quantified
- H+ + NADH + Estrone => NAD+ + Estradiol in the endoplasmic reticulum. 17-Beta-Hydroxysteroid Dehydrogenase (EC 1.1.1.62), encoded by HSD17B2. PMID 8099587. microsomal NAD as cofactor HSD type 2 recheck/confirm comparmentalization - type 1: cytosol, types 2,3: microsomes NJ
- Estrone + Uridine-5'-Diphosphate-Glucuronate => Estrone 3-Glucosiduronic Acid + Uridine Diphosphate in the endoplasmic reticulum. UDP-Glucuronosyltransferase 1-10 Precursor, Microsomal (EC 2.4.1.17), encoded by UGT1A10 or UGT1A8. PMID 15117964, 9295054.
- H+ [cytosol] + NADPH [endoplasmic reticulum] + Estrone [endoplasmic reticulum] => NADP+ [endoplasmic reticulum] + Estradiol [endoplasmic reticulum]. 17Beta-Estradiol 17-Dehydrogenase (EC 1.1.1.62, 1.1.1.64), encoded by HSD17B6 or HSD17B2 or HSD17B7P2 or HSD17B1 or HSD17B8 or HSD17B7 or HSD17B12 or HSD17B11 or HSD17B8 or HSD17B8 or HSD17B8 or HSD17B8 or HSD17B8. PMID 19027824.
- H+ + NADPH + Androst-4-Ene-3,17-Dione => NADP+ + 5Alpha-Androstane-3,17-Dione in the endoplasmic reticulum. 3-Oxo-5-Alpha-Steroid 4-Dehydrogenase (EC 1.3.99.5), encoded by SRD5A1 or SRD5A2. PMID 14643063. see PMID: 14643063 there are actually two types, but the difference between them lies in optimal pH function - grouped as one reaction at his point to eliminate redundancy. NADP known to be cofactor NJ
- H+ + NADH + 5Alpha-Androstane-3,17-Dione <=> Androsterone + NAD+ in the endoplasmic reticulum. 3 Alpha-Hydroxysteroid Dehydrogenase (Type 3) (EC 1.1.1.225), encoded by AKR1C4. PMID 14643063, 7650035. Microsomal rxn see PMID: 14643063 substrate specificity still not clear (nad vs nadp) NJ
- 1.5 Oxygen + Androsterone + H+ + NADPH => 2 H2O + NADP+ + 16Alpha-Hydroxydehydroepiandrosterone in the endoplasmic reticulum. 17-Beta-Hydroxysteroid Dehydrogenase (Type 7) (EC 1.1.1.62), encoded by HSD17B7. PMID 14643063. see PMID: 14643063 inferred use of O2 for oxidation - biochemical details have not yet been experimentally elucidated NJ
- H+ + NADH + 16Alpha-Hydroxydehydroepiandrosterone => H2O + NAD+ + 5Alpha-Androstane-3,17-Dione in the endoplasmic reticulum. 3 Beta-Hydroxysteroid Dehydrogenase Type 1 (EC 1.1.1.62), encoded by HSD3B2. PMID 11384872, 14643063. see PMID: 14643063 specific cofactors/etc have not yet been determined - largely inferred NJ
- H+ + NADPH + 5Alpha-Androstane-3,17-Dione <=> Androsterone + NADP+ in the endoplasmic reticulum. 3 Alpha-Hydroxysteroid Dehydrogenase (Type 3) (EC 1.1.1.225), encoded by AKR1C4. PMID 14643063, 7650035. Microsomal rxn see PMID: 14643063 substrate specificity still not clear (nad vs nadp) NJ
- Androsterone + Uridine-5'-Diphosphate-Glucuronate => Androsterone 3-Glucosiduronic Acid + Uridine Diphosphate in the endoplasmic reticulum. UDP-Glucuronosyltransferase 1-10 Precursor, Microsomal (EC 2.4.1.17), encoded by UGT2B7 or UGT1A10 or UGT2B28 or UGT1A8 or UGT2B17. PMID 11300766, 14643063, 15117964, 9295054.
- H+ + NADPH + 16Alpha-Hydroxydehydroepiandrosterone => H2O + NADP+ + 5Alpha-Androstane-3,17-Dione in the endoplasmic reticulum. 3 Beta-Hydroxysteroid Dehydrogenase Type 1, encoded by HSD3B2. PMID 11384872, 14643063. see PMID: 14643063 specific cofactors/etc have not yet been determined - largely inferred NJ
- H+ + NADPH + Androst-4-Ene-3,17-Dione => NADP+ + Testosterone in the endoplasmic reticulum. Testicular 17-Beta-Hydroxysteroid Dehydrogenase (EC 1.1.1.62), encoded by HSD17B3. PMID 12429500. Human kidney cell line used and Km/Vmax quantified
- H2O + Cholesterol Sulfate <=> H+ + Cholesterol + Sulfate in the endoplasmic reticulum. Steryl-Sulfatase (EC 3.1.6.2), encoded by STS. PMID 10049998, 1606923.
- H2O + Pregnenolone Sulfate <=> H+ + Pregnenolone + Sulfate in the endoplasmic reticulum. Steryl-Sulfatase (EC 3.1.6.2), encoded by STS. PMID 10049998, 1606923.
- NAD+ + Pregnenolone => H+ + NADH + Progesterone in the endoplasmic reticulum. 3 Beta-Hydroxysteroid Dehydrogenase/Delta 5->4-Isomerase Type I (EC 5.3.3.1), encoded by HSD3B2. PMID 16023337. progesterone prduction measured after the incubation of human granulosa cells with pregnenolone
- Oxygen + H+ + NADPH + Progesterone => H2O + NADP+ + 17Alpha-Hydroxyprogesterone in the endoplasmic reticulum. Cytochrome P450 17A1 (EC 1.14.99.9), encoded by CYP17A1. PMID 7893148. ER inferred from lit ref  - RETURN AND CHECK AFTER DEEPER LIT SEARCH NJ. Kinetic studies conducted with recombinant e.coli transfected with human p450c17 with progesterone used as substrate and 17alpha-hydroxyprogesterone formation quantified
- 0.5 Oxygen + H+ + NADPH + 17Alpha-Hydroxyprogesterone => Acetaldehyde + H2O + NADP+ + Androst-4-Ene-3,17-Dione in the endoplasmic reticulum. Cytochrome P450 17A1 (EC 1.14.99.9), encoded by CYP17A1. PMID 12915666. ER noted in locuslink ref - RETURN AND CHECK AFTER DEEPER LIT SEARCH NJ. Kinetic parameters quantified using microsomal proteins from fetal testicular tissue with tritiated hydroxy-progesterone as substrate
- Oxygen + H+ + NADPH + 17Alpha-Hydroxyprogesterone => 11-Deoxycortisol + H2O + NADP+ in the endoplasmic reticulum. Steroid 21-Hydroxylase (EC 1.14.99.10), encoded by CYP21A2. PMID 16541276, 18381579, 18381580. aka CYP21B NJ. human cyp21a2 kinetic activity characterised in transfected cos-1 cells with tritiated hydroxy-progesterone and progesterone as substrates
- Oxygen + H+ + NADPH + Progesterone => 11-Deoxycorticosterone + H2O + NADP+ in the endoplasmic reticulum. Steroid 21-Hydroxylase (EC 1.14.99.10), encoded by CYP21A2. PMID 16541276, 18381579, 18381580. aka CYP21B NJ. human cyp21a2 kinetic activity characterised in transfected cos-1 cells with tritiated hydroxy-progesterone and progesterone as substrates
- Oxygen + H+ + NADPH + Pregnenolone => H2O + NADP+ + 17Alpha-Hydroxypregnenolone in the endoplasmic reticulum. Cytochrome P450 17A1 (EC 1.14.99.9), encoded by CYP17A1. PMID 7893148. cytosolic by default - RETURN AND CHECK AFTER DEEPER LIT SEARCH NJ. Kinetic studies conducted with recombinant e.coli transfected with human p450c17 with pregnenolone as substrate
- NAD+ + 17Alpha-Hydroxypregnenolone => H+ + NADH + 17Alpha-Hydroxyprogesterone in the endoplasmic reticulum. 3 Beta-Hydroxysteroid Dehydrogenase/Delta 5->4-Isomerase Type I (EC 5.3.3.1), encoded by HSD3B2. PMID 12205101. Human 3betaHSD type1 recombinantly expressed in baculovirus, kinetic parameters determined using 17alpha-hydroxypregnenolone as substrate and isomerase activity quantified with dehydroepiandrosterone as substrate
- 0.5 Oxygen + H+ + NADPH + 17Alpha-Hydroxypregnenolone => Acetaldehyde + H2O + NADP+ + 3Beta-Hydroxyandrost-5-En-17-One in the endoplasmic reticulum. Cytochrome P450 17A1 (EC 1.14.99.9), encoded by CYP17A1. PMID 12915666, 7893148. ER noted in locuslink ref - RETURN AND CHECK AFTER DEEPER LIT SEARCH NJ. PMID_12915666 quantifies kinetic parameters using microsomal proteins from fetal testicular tissue with tritiated hydroxy-pregnenolone as substrate
- H2O + Estrone 3-Sulfate => H+ + Estrone + Sulfate in the endoplasmic reticulum. Steryl-Sulfatase (EC 3.1.6.2), encoded by STS. PMID 2668275, 6957717.
- 3'-Phosphoadenylyl Sulfate + Testosterone => H+ + Adenosine 3,5-Bismonophosphate + Testosterone Sulfate in the cytosol. Testosterone Sulfotransferase (EC 2.8.2.2), encoded by SULT2A1 or SULT2A1 or SULT1A3. PMID 1588921, 16399349.
- Bilirubin + 2 Uridine-5'-Diphosphate-Glucuronate => Bis(Beta-Glucosyluronate)Bilirubin + 2 Uridine Diphosphate in the endoplasmic reticulum. UDP-Glucuronosyltransferase 1-10 Precursor, Microsomal (EC 2.4.1.17), encoded by UGT1A10 or UGT1A8 or UGT1A6 or UGT1A5 or UGT1A9 or UGT1A1 or UGT1A3 or UGT1A7 or UGT1A4. PMID 15117964, 9295054.
- Uridine-5'-Diphosphate-Glucuronate + 3Alpha-Hydroxy-5Beta-Androstan-17-One => 3Alpha-Hydroxy-5Beta-Androstan-17-One 3-Glucosiduronic Acid + Uridine Diphosphate in the endoplasmic reticulum. UDP-Glucuronosyltransferase 1-10 Precursor, Microsomal (EC 2.4.1.17), encoded by UGT1A10 or UGT1A8. PMID 15117964, 9295054.
- H2O + 17Alpha-Hydroxypregnenolone Sulfate <=> H+ + Sulfate + 17Alpha-Hydroxypregnenolone in the cytosol. Steryl-Sulfatase (EC 3.1.6.2), encoded by STS. PMID 10049998, 1606923.
- NAD+ + 17Alpha-Hydroxypregnenolone => H+ + NADH + 17Alpha-Hydroxyprogesterone in the cytosol. 3 Beta-Hydroxysteroid Dehydrogenase/Delta 5->4-Isomerase Type I (EC 5.3.3.1), encoded by HSD3B1. PMID 12205101. Human 3betaHSD type1 recombinantly expressed in baculovirus, kinetic parameters determined using 17alpha-hydroxypregnenolone as substrate and isomerase activity quantified with dehydroepiandrosterone as substrate
- Oxygen + NADPH + 17Alpha-Hydroxyprogesterone => H2O + NADP+ + Acetate + Androst-4-Ene-3,17-Dione in the cytosol. RE1096 (EC 2.4.1.17), no gene assigned. PMID 10049998, 7578007.
- NADP+ + Testosterone <=> H+ + NADPH + Androst-4-Ene-3,17-Dione in the cytosol. 17Beta-Estradiol 17-Dehydrogenase (EC 1.1.1.62), encoded by RDH8. PMID 10049998.
- Oxygen + H+ + NADPH + Androst-4-Ene-3,17-Dione => H2O + NADP+ + 19-Hydroxyandrost-4-Ene-3,17-Dione in the cytosol. Hydroxylation of Androst-4-Ene-3, 17-Dione (EC 1.14.14.1), encoded by CYP2D6. PMID 21962087. smiley solution for gap filling
- Oxygen + H+ + NADPH + 17Alpha-Hydroxyprogesterone => 11-Deoxycortisol + H2O + NADP+ in the cytosol. Steroid 21-Monooxygenase (EC 1.14.99.10), encoded by CYP21A2 or CYP21A2 or CYP21A2. PMID 3487786, 3038528.
- Oxygen + H+ + NADPH + 17Alpha-Hydroxyprogesterone => H2O + NADP+ + 4-Pregnene-11Beta,17Alpha-Diol-3,20-Dione in the cytosol. Steroid, Reduced-Adrenal-Ferredoxin:Oxygen Oxidoreductase (11-Hydroxylating) (EC 1.14.15.4), encoded by CYP11B1 or CYP11B2.
- H2O + NADP+ + 4-Pregnene-11Beta,17Alpha-Diol-3,20-Dione => Oxygen + H+ + NADPH + 11Beta-Hydroxyprogesterone in the cytosol. Steroid, Hydrogen-Donor:Oxygen Oxidoreductase (17-Alpha-Hydroxylating) (EC 1.14.99.9), encoded by CYP17A1.
- Oxygen + H+ + NADPH + 11Beta-Hydroxyprogesterone => H2O + NADP+ + Corticosterone in the cytosol. 11Beta-Hydroxyprogesterone, Hydrogen-Donor:Oxygen Oxidoreductase (21-Hydroxylating) (EC 1.14.99.10), encoded by CYP21A2 or CYP21A2 or CYP21A2.
- Oxygen + NADPH + 17Alpha-Hydroxypregnenolone => H2O + NADP+ + Acetate + 3Beta-Hydroxyandrost-5-En-17-One in the cytosol. RE1134 (EC 2.4.1.17), no gene assigned. PMID 10049998, 7578007.
- 3'-Phosphoadenylyl Sulfate + 3Beta-Hydroxyandrost-5-En-17-One => H+ + Adenosine 3,5-Bismonophosphate + 3Beta-Hydroxyandrost-5-En-17-One 3-Sulfate in the cytosol. Dehydroepiandrosterone Sulfotransferase (EC 2.8.2.2), encoded by SULT1E1 or SULT2A1 or SULT1A3. PMID 11535246, 1588921.
- H2O + 3Beta-Hydroxyandrost-5-En-17-One 3-Sulfate => H+ + 3Beta-Hydroxyandrost-5-En-17-One + Sulfate in the cytosol. Steryl-Sulfatase (EC 3.1.6.2), encoded by STS. PMID 2668275, 6957717.
- H2O + Cholesterol Sulfate <=> H+ + Cholesterol + Sulfate in the cytosol. Steryl-Sulfatase (EC 3.1.6.2), encoded by STS. PMID 10049998, 1606923.
- 3'-Phosphoadenylyl Sulfate + Cholesterol => H+ + Adenosine 3,5-Bismonophosphate + Cholesterol Sulfate in the cytosol. Steroid Sulfotransferase (EC 2.8.2.2), encoded by SULT2B1 or SULT1A3. PMID 12145317, 9799594.
- H2O + Pregnenolone Sulfate <=> H+ + Sulfate + Pregnenolone in the cytosol. Steryl-Sulfatase (EC 3.1.6.2), encoded by STS. PMID 10049998, 1606923.
- NAD+ + Pregnenolone => H+ + NADH + Progesterone in the cytosol. 3 Beta-Hydroxysteroid Dehydrogenase/Delta 5->4-Isomerase Type I (EC 5.3.3.1), encoded by HSD3B1. PMID 16023337. progesterone prduction measured after the incubation of human granulosa cells with pregnenolone
- H+ + NADPH + Progesterone => NADP+ + (20S)-20-Hydroxypregn-4-En-3-One in the cytosol. Aldo-Keto Reductase Family 1, Member C1 (Chlordecone Reductase (EC 1.1.1.149), encoded by AKR1C1. PMID 8486699.
- Oxygen + H+ + NADPH + Progesterone => H2O + NADP+ + 17Alpha-Hydroxyprogesterone in the cytosol. Steroid 17Alpha-Monooxygenase (EC 1.14.99.9), encoded by CYP17A1. PMID 10406467.
- Oxygen + H+ + NADPH + Progesterone => H2O + NADP+ + 11Beta-Hydroxyprogesterone in the cytosol. Progesterone, Reduced Ferredoxin:Oxygen Oxidoreductase (11-Hydroxylating) (EC 1.14.15.4), encoded by CYP11B1 or CYP11B2.
- H+ + NADPH + Progesterone => NADP+ + 5Alpha-Pregnane-3,20-Dione in the cytosol. Transferred to 1.3.1.30 And 1.3.1.22, no gene assigned.
- Oxygen + H+ + NADPH + Progesterone => 11-Deoxycorticosterone + H2O + NADP+ in the cytosol. Steroid 21-Monooxygenase (EC 1.14.99.10), encoded by CYP21A2 or CYP21A2 or CYP21A2. PMID 3487786, 3038528.
- 3'-Phosphoadenylyl Sulfate + Pregnenolone => H+ + Adenosine 3,5-Bismonophosphate + Pregnenolone Sulfate in the cytosol. Steroid Sulfotransferase (EC 2.8.2.2), encoded by SULT2A1 or SULT2B1 or SULT1A3. PMID 12145317, 9799594.
- Oxygen + H+ + NADPH + Pregnenolone => H2O + NADP+ + 21-Hydroxypregnenolone in the cytosol. Formation of 21-Hydroxypregnenolone (EC 1.14.99.10), encoded by CYP21A2. PMID 21962087. smiley solution for gap filling
- Oxygen + H+ + NADPH + Pregnenolone => H2O + NADP+ + 21-Hydroxypregnenolone in the cytosol. Pregnenolone, Hydrogen-Donor:Oxygen Oxidoreductase (21-Hydroxylating) (EC 1.14.99.10), encoded by CYP21A2 or CYP21A2 or CYP21A2.
- NAD+ + 21-Hydroxypregnenolone => 11-Deoxycorticosterone + H+ + NADH in the cytosol. 3Beta-Hydroxy-Delta5-Steroid Dehydrogenase (EC 1.1.1.145, 5.3.3.1), encoded by HSD3B1 or HSD3B2.
- NAD+ + Pregnenolone => H+ + NADH + Pregn-5-Ene-3,20-Dione in the cytosol. 3Beta-Hydroxy-Delta5-Steroid Dehydrogenase (EC 1.1.1.145), encoded by HSD3B1 or HSD3B2. PMID 2243100, 2770297, 1944309, 12832414.
- Pregn-5-Ene-3,20-Dione => Progesterone in the cytosol. Steroid Delta-Isomerase (EC 5.3.3.1), encoded by HSD3B1 or HSD3B2. PMID 2243100, 2770297, 1944309, 12832414.
- Oxygen + H+ + NADPH + 17Alpha-Hydroxypregnenolone => H2O + NADP+ + 17Alpha,21-Dihydroxypregnenolone in the cytosol. 17Alpha-Hydroxypregnenolone, Hydrogen-Donor:Oxygen Oxidoreductase (21-Hydroxylating) (EC 1.14.99.10), encoded by CYP21A2 or CYP21A2 or CYP21A2.
- NAD+ + 17Alpha,21-Dihydroxypregnenolone => 11-Deoxycortisol + H+ + NADH in the cytosol. 3Beta-Hydroxy-Delta5-Steroid Dehydrogenase (EC 1.1.1.145, 5.3.3.1), encoded by HSD3B1 or HSD3B2.
- H+ + NADH + 16Alpha-Hydroxyestrone => NAD+ + Estriol in the endoplasmic reticulum. ESTR2r (EC 6.2.1.2), no gene assigned.
- Oxygen + H+ + NADPH + Cholesterol => H2O + NADP+ + Cholest-5-En-3Beta,22R-Diol in the mitochondrion. HMR 1927 (EC 1.14.13.-), encoded by COQ6 or CYP2E1 or CYP4V2. PMID 9578606, 3024157.
- Oxygen + H+ + NADPH + Cholest-5-En-3Beta,22R-Diol => H2O + NADP+ + Cholest-5-En-3Beta,20R,22R-Triol in the mitochondrion. 22Beta-Hydroxycholesterol:Oxygen Oxidoreductase (Side-Chain-Cleaving) (EC 1.14.15.16), encoded by CYP11A1. PMID 3024157, 9578606.
- Oxygen + H+ + NADPH + Cholest-5-En-3Beta,20R,22R-Triol => 2 H2O + NADP+ + 4-Methylpentanal + Pregnenolone in the mitochondrion. 20Alpha, 22Beta-Dihydroxycholesterol, Ferredoxin:Oxygen Oxidoreductase (Side-Chain-Cleaving) (EC 1.14.15.16), encoded by CYP11A1. PMID 9578606, 3024157.
- H2O + NADP+ + Cortisol => Oxygen + H+ + NADPH + 4-Pregnene-11Beta,17Alpha-Diol-3,20-Dione in the cytosol. 21-Deoxycortisol, Hydrogen-Donor:Oxygen Oxidoreductase (21-Hydroxylating) (EC 1.14.99.10), encoded by CYP21A2 or CYP21A2 or CYP21A2.
- NADP+ + Cortisol => H+ + NADPH + Cortisone in the cytosol. 11Beta-Hydroxysteroid Dehydrogenase (EC 1.1.1.146), encoded by HSD11B1. PMID 1885595.
- H2O + 3Alpha,7Alpha,12Alpha-Trihydroxy-5Beta-Cholest-24-Enoyl Coenzyme A => (24R,25R)-3Alpha,7Alpha,12Alpha,24-Tetrahydroxy-5Beta-Cholestan-26-Oyl Coenzyme A in the mitochondrion. 3Alpha, 7Alpha, 12Alpha-Trihydroxy-5Beta-Cholest-24-Enoyl Coenzyme A Hydratase (EC 4.2.1.107), encoded by HSD17B4. PMID 10709654.
- NAD+ + (24R,25R)-3Alpha,7Alpha,12Alpha,24-Tetrahydroxy-5Beta-Cholestan-26-Oyl Coenzyme A => H+ + NADH + 3A,7A,12A-Trihydroxy-5B-24-Oxocholestanoyl Coenzyme A in the mitochondrion. 3-Hydroxyacyl Coenzyme A Dehydrogenase (EC 1.1.1.35, 1.1.1.211), encoded by HSD17B10 or HADHA or HADH. PMID 10709654.
- 3'-Phosphoadenylyl Sulfate + Estrone => H+ + Adenosine 3,5-Bismonophosphate + Estrone 3-Sulfate in the cytosol. Estrogen Sulfotransferase (EC 2.8.2.4), encoded by SULT1E1 or SULT1A1 or SULT1A1 or SULT1A1 or SULT1A1 or SULT1A1 or SULT1A3. PMID 11535246, 8185618.
- H2O + Estrone 3-Sulfate => H+ + Estrone + Sulfate in the cytosol. Steryl-Sulfatase (EC 3.1.6.2), encoded by STS. PMID 2668275, 6957717.
- H+ + NADPH + Estrone <=> NADP+ + Estradiol in the cytosol. Testicular 17-Beta-Hydroxysteroid Dehydrogenase (EC 1.1.1.62), encoded by HSD17B1 or HSD17B8. PMID 12943747. direct enzymatic rates quantified in human brain tissue

Genes: SULT2A1, SULT1A3, AKR1C1, SULT2B1, SULT1E1, SULT1A1, HSD11B1, HSD11B2, HSD17B1, HSD17B8, HSD17B2, HSD17B7, AKR1C4, HSD3B1, HSD3B2, CYP11A1, CYP11B1, CYP11B2, CYP17A1, CYP19A1, CYP1B1, CYP3A4, CYP21A2, CYP3A43, CYP3A7, SRD5A1, SRD5A2, STS, UGT1A8, UGT1A10, UGT1A6, UGT1A5, UGT1A9, UGT1A1, UGT1A3, UGT1A7, UGT1A4, UGT2B7, UGT2B28, UGT2B17, UGT2B4, RDH8, HSD17B3, CYP2D6, HSD17B10, HADHA, HADH, COQ6, CYP2E1, CYP4V2, HSD17B6, HSD17B7P2, HSD17B12, HSD17B11, HSD17B4

Subsystem: Steroid metabolism